A KEGG organism pathway
Organism: Thermococcus sp. 4557 (Prokaryotes > Archaea > Methanobacteriota > Thermococcus)
Derived from the reference map by orthology, which does not show that the pathway is active here.

[Reaction sequence 1 (genes listed for only part of it)]
1) L-Methionine => S-Adenosyl-L-methionine. Orthophosphate + Diphosphate + S-Adenosyl-L-methionine <=> ATP + L-Methionine + H2O (R00177, EC 2.5.1.6). Catalysed by S-adenosylmethionine synthetase: GQS_02285.
2) S-Adenosyl-L-methionine => S-Adenosyl-L-homocysteine. Reaction R04858. No gene is listed for this step.
3) S-Adenosyl-L-homocysteine => L-Homocysteine. S-Adenosyl-L-homocysteine + H2O <=> Adenosine + L-Homocysteine (R00192, EC 3.13.2.1). Catalysed by adenosylhomocysteinase: GQS_09675.
4) L-Serine + L-Homocysteine => L-Cystathionine. Reaction R01290. No gene is listed for this step.

[Further reactions]
- Tetrahydrofolate <=> 5,10-Methylenetetrahydrofolate. 5,10-Methylenetetrahydrofolate + Glycine + H2O <=> Tetrahydrofolate + L-Serine (R00945, EC 2.1.2.1). Catalysed by glycine hydroxymethyltransferase: glyA (GQS_00830).
- Tetrahydrofolate <=> 5,10-Methylenetetrahydrofolate. [Protein]-S8-aminomethyldihydrolipoyllysine + Tetrahydrofolate <=> Dihydrolipoylprotein + 5,10-Methylenetetrahydrofolate + Ammonia (R04125, EC 2.1.2.10). Catalysed by glycine cleavage system T protein (aminomethyltransferase): gcvT (GQS_08025).
- 5,10-Methylenetetrahydrofolate <=> Tetrahydrofolate. 5,10-Methylenetetrahydrofolate + dUMP + NADPH + H+ <=> Tetrahydrofolate + dTMP + NADP+ (R06613, EC 2.1.1.148). Catalysed by thymidylate synthase (FAD): thyX (GQS_03025).
- 5,10-Methenyltetrahydrofolate => Folinic acid. Folinic acid <=> 5,10-Methenyltetrahydrofolate + H2O (R02300, EC 2.1.2.10). Catalysed by glycine cleavage system T protein (aminomethyltransferase): gcvT.

[Other genes on the map]
- GQS_03935: glycine dehydrogenase subunit 1 [K00282; EC 1.4.4.2]
- GQS_03940: glycine dehydrogenase subunit 2 [K00283; EC 1.4.4.2]
- GQS_09200: glycine cleavage system protein H [K02437]

This pathway is One carbon pool by folate - Thermococcus sp. 4557.
KEGG pathway the00670
Class: Metabolism > Metabolism of cofactors and vitamins
